Xylene degradation - Pseudomonas aeruginosa PAO1-VE13
KEGG pathway paev00622
Organism: Pseudomonas aeruginosa PAO1-VE13 (Prokaryotes > Bacteria > other Gammaproteobacteria > Pseudomonas)
Projected from a reference pathway through KEGG orthologs, so not all of it need apply to this organism.
Class: Metabolism > Xenobiotics biodegradation and metabolism

Benzoate degradation, benzoate => catechol / methylbenzoate => methylcatechol (module M00551, complete in this genome)
Step 1: Benzoate => (1R,6S)-1,6-Dihydroxycyclohexa-2,4-diene-1-carboxylate. Benzoate + NADH + H+ + Oxygen <=> (1R,6S)-1,6-Dihydroxycyclohexa-2,4-diene-1-carboxylate + NAD+ (R05621, EC 1.14.12.10). Catalysed by benzoate/toluate 1,2-dioxygenase subunit alpha: benA (N297_2589); benzoate/toluate 1,2-dioxygenase subunit beta: benB (N297_2588); benzoate/toluate 1,2-dioxygenase reductase component: N297_2587.
Step 2: (1R,6S)-1,6-Dihydroxycyclohexa-2,4-diene-1-carboxylate => Catechol. (1R,6S)-1,6-Dihydroxycyclohexa-2,4-diene-1-carboxylate + NAD+ <=> Catechol + NADH + CO2 + H+ (R00813, EC 1.3.1.25). Catalysed by dihydroxycyclohexadiene carboxylate dehydrogenase: N297_2586.
Step 3: New starting compound: Toluate => cis-1,2-Dihydroxy-4-methylcyclohexa-3,5-diene-1-carboxylate. Toluate + Oxygen + NADH + H+ <=> cis-1,2-Dihydroxy-4-methylcyclohexa-3,5-diene-1-carboxylate + NAD+ (R05290, EC 1.14.12.-). Catalysed by benzoate/toluate 1,2-dioxygenase subunit alpha: benA; benzoate/toluate 1,2-dioxygenase subunit beta: benB; benzoate/toluate 1,2-dioxygenase reductase component: N297_2587.
Step 4: cis-1,2-Dihydroxy-4-methylcyclohexa-3,5-diene-1-carboxylate => 4-Methylcatechol. cis-1,2-Dihydroxy-4-methylcyclohexa-3,5-diene-1-carboxylate + NAD+ <=> 4-Methylcatechol + CO2 + NADH + H+ (R05292, EC 1.3.1.67). Catalysed by dihydroxycyclohexadiene carboxylate dehydrogenase: N297_2586.
Step 5: New starting compound: o-Toluate => 1,2-Dihydroxy-6-methylcyclohexa-3,5-dienecarboxylate. o-Toluate + Oxygen + NADH + H+ <=> 1,2-Dihydroxy-6-methylcyclohexa-3,5-dienecarboxylate + NAD+ (R05428, EC 1.14.12.-). Catalysed by benzoate/toluate 1,2-dioxygenase subunit alpha: benA; benzoate/toluate 1,2-dioxygenase subunit beta: benB; benzoate/toluate 1,2-dioxygenase reductase component: N297_2587.
Step 6: 1,2-Dihydroxy-6-methylcyclohexa-3,5-dienecarboxylate => 2,3-Dihydroxytoluene. 1,2-Dihydroxy-6-methylcyclohexa-3,5-dienecarboxylate + NAD+ <=> 2,3-Dihydroxytoluene + NADH + CO2 + H+ (R05314, EC 1.3.1.68). Catalysed by dihydroxycyclohexadiene carboxylate dehydrogenase: N297_2586.
Step 7: New starting compound: m-Methylbenzoate => 1,6-Dihydroxy-5-methylcyclohexa-2,4-dienecarboxylate. m-Methylbenzoate + NADH + Oxygen + H+ <=> 1,6-Dihydroxy-5-methylcyclohexa-2,4-dienecarboxylate + NAD+ (R05665, EC 1.14.12.-). Catalysed by benzoate/toluate 1,2-dioxygenase subunit alpha: benA; benzoate/toluate 1,2-dioxygenase subunit beta: benB; benzoate/toluate 1,2-dioxygenase reductase component: N297_2587.
Step 8: 1,6-Dihydroxy-5-methylcyclohexa-2,4-dienecarboxylate => 2,3-Dihydroxytoluene. 1,6-Dihydroxy-5-methylcyclohexa-2,4-dienecarboxylate + NAD+ <=> 2,3-Dihydroxytoluene + CO2 + NADH + H+ (R05309, EC 1.3.1.-). Catalysed by dihydroxycyclohexadiene carboxylate dehydrogenase: N297_2586.

Further reactions
p-Cumate => cis-2,3-Dihydroxy-2,3-dihydro-p-cumate. p-Cumate + Oxygen + NADH + H+ <=> cis-2,3-Dihydroxy-2,3-dihydro-p-cumate + NAD+ (R05247, EC 1.14.12.25). Catalysed by p-cumate 2,3-dioxygenase subunit alpha: N297_2148; p-cumate 2,3-dioxygenase subunit beta: N297_2150.
Toluate => cis-1,2-Dihydroxy-4-methylcyclohexa-3,5-diene-1-carboxylate. Toluate + Oxygen + NADPH + H+ <=> cis-1,2-Dihydroxy-4-methylcyclohexa-3,5-diene-1-carboxylate + NADP+ (R05291, EC 1.14.12.-). Catalysed by benzoate/toluate 1,2-dioxygenase subunit alpha: benA; benzoate/toluate 1,2-dioxygenase subunit beta: benB; benzoate/toluate 1,2-dioxygenase reductase component: N297_2587.
cis-1,2-Dihydroxy-4-methylcyclohexa-3,5-diene-1-carboxylate => 4-Methylcatechol. cis-1,2-Dihydroxy-4-methylcyclohexa-3,5-diene-1-carboxylate + NADP+ <=> 4-Methylcatechol + CO2 + NADPH + H+ (R05293, EC 1.3.1.67). Catalysed by dihydroxycyclohexadiene carboxylate dehydrogenase: N297_2586.

Modules complete in this genome
Benzoate degradation, benzoate => catechol / methylbenzoate => methylcatechol (M00551)
